AGORA2 Escherichia coli MS 187 1: Transport, periplasmatic (part 5 of 6)
Organism: Escherichia coli MS 187 1
1150 reactions.

768. D-Mannitol diffusion extracellular to periplasm (MNLtex)
   D-Mannitol [extracellular space] <=> D-Mannitol [periplasm]

769. mannitol transport via PEP:Pyr PTS, periplasmatic (MNLptspp)
   D-Mannitol [periplasm] + Phosphoenolpyruvate [cytosol] => D-Mannitol 1-phosphate [cytosol] + Pyruvate [cytosol]

770. 3-(n-Morpholino)Propanesulfonic Acid diffusion extracellular to periplasm (MOPStex)
   3-(n-Morpholino)Propanesulfonic Acid [extracellular space] <=> 3-(n-Morpholino)Propanesulfonic Acid [periplasm]

771. MOPS transport via ABC system, periplasmatic (MOPSabcpp)
   ATP [cytosol] + H2O [cytosol] + 3-(n-Morpholino)Propanesulfonic Acid [periplasm] => ADP [cytosol] + H+ [cytosol] + 3-(n-Morpholino)Propanesulfonic Acid [cytosol] + phosphate [cytosol]

772. Menaquinone 7 secretion, periplasmatic (MQN7tepp)
   Menaquinone 7 [cytosol] => Menaquinone 7 [periplasm]

773. Menaquinone 7 diffusion extracellular to periplasm (MQN7tex)
   Menaquinone 7 [extracellular space] <=> Menaquinone 7 [periplasm]

774. Morphine 3-Glucuronide diffusion extracellular to periplasm (MRPHN_3GLCtex)
   Morphine 3-Glucuronide [extracellular space] <=> Morphine 3-Glucuronide [periplasm]

775. Glucuronate transport in via proton symport Morphine 3-Glucuronide, periplasmatic (MRPHN_3GLCt2pp)
   H+ [periplasm] + Morphine 3-Glucuronide [periplasm] => H+ [cytosol] + Morphine 3-Glucuronide [cytosol]

776. Morphine 6-Glucuronide diffusion extracellular to periplasm (MRPHN_6GLCtex)
   Morphine 6-Glucuronide [extracellular space] <=> Morphine 6-Glucuronide [periplasm]

777. Glucuronate transport in via proton symport Morphine 6-Glucuronide, periplasmatic (MRPHN_6GLCt2pp)
   H+ [periplasm] + Morphine 6-Glucuronide [periplasm] => H+ [cytosol] + Morphine 6-Glucuronide [cytosol]

778. beta-glucuronidase reaction product export Morphine, periplasmatic (MRPHNtepp)
   Morphine [cytosol] => Morphine [periplasm]

779. Morphine diffusion extracellular to periplasm (MRPHNtex)
   Morphine [extracellular space] <=> Morphine [periplasm]

780. methanesulfonate diffusion extracellular to periplasm (MSO3tex)
   methanesulfonate [extracellular space] <=> methanesulfonate [periplasm]

781. methanesulfonate transport via ABC system (periplasm), periplasmatic (MSO3abcpp)
   ATP [cytosol] + H2O [cytosol] + methanesulfonate [periplasm] => ADP [cytosol] + H+ [cytosol] + methanesulfonate [cytosol] + phosphate [cytosol]

782. Transport of Thf, Extracellular , periplasmatic (MTHFTepp)
   5-Methyltetrahydrofolate [cytosol] => 5-Methyltetrahydrofolate [periplasm]

783. Metronidazole Beta-D-Glucuronide diffusion extracellular to periplasm (MTZ_GLCtex)
   Metronidazole Beta-D-Glucuronide [extracellular space] <=> Metronidazole Beta-D-Glucuronide [periplasm]

784. Glucuronate transport in via proton symport Metronidazole Beta-D-Glucuronide, periplasmatic (MTZ_GLCt2pp)
   H+ [periplasm] + Metronidazole Beta-D-Glucuronide [periplasm] => H+ [cytosol] + Metronidazole Beta-D-Glucuronide [cytosol]

785. beta-glucuronidase reaction product export Metronidazole, periplasmatic (MTZtepp)
   Metronidazole [cytosol] => Metronidazole [periplasm]

786. Metronidazole diffusion extracellular to periplasm (MTZtex)
   Metronidazole [extracellular space] <=> Metronidazole [periplasm]

787. Sodium diffusion extracellular to periplasm (NA1tex)
   Sodium [extracellular space] <=> Sodium [periplasm]

788. Nicotinic acid transport by proton symport reversible, periplasmatic (NACt2rpp)
   H+ [cytosol] + Nicotinate [cytosol] <=> H+ [periplasm] + Nicotinate [periplasm]

789. Nicotinate diffusion extracellular to periplasm (NACtex)
   Nicotinate [extracellular space] <=> Nicotinate [periplasm]

790. Sodium Proton Antiporter (H:Na Is 1:1), periplasmatic (NAt3_1pp)
   H+ [periplasm] + Sodium [cytosol] <=> H+ [cytosol] + Sodium [periplasm]

791. Nicotinamide transport by proton symport reversible, periplasmatic (NCAMt2rpp)
   H+ [cytosol] + Nicotinamide [cytosol] <=> H+ [periplasm] + Nicotinamide [periplasm]

792. Nicotinamide diffusion extracellular to periplasm (NCAMtex)
   Nicotinamide [extracellular space] <=> Nicotinamide [periplasm]

793. Nitrosochloramphenicol diffusion extracellular to periplasm (NCHLPHNCLtex)
   Nitrosochloramphenicol [extracellular space] <=> Nitrosochloramphenicol [periplasm]

794. Transport of Ammonium ion, periplasmatic (NH4tbpp)
   Ammonium [periplasm] <=> Ammonium [cytosol]

795. Ammonium diffusion extracellular to periplasm (NH4tex)
   Ammonium [extracellular space] <=> Ammonium [periplasm]

796. NMN diffusion extracellular to periplasm (NMNtex)
   NMN [extracellular space] <=> NMN [periplasm]

797. NMN permease, periplasmatic (NMNPpp)
   NMN [periplasm] => NMN [cytosol]

798. Nitrite diffusion extracellular to periplasm (NO2tex)
   Nitrite [extracellular space] <=> Nitrite [periplasm]

799. nitrite transport in via proton symport, irreversible, periplasmatic (NO2t2pp)
   H+ [periplasm] + Nitrite [periplasm] => H+ [cytosol] + Nitrite [cytosol]

800. nitrate transport in via nitrite antiport, periplasmatic (NO3t7pp)
   Nitrite [cytosol] + Nitrate [periplasm] => Nitrite [periplasm] + Nitrate [cytosol]

801. Nitrate diffusion extracellular to periplasm (NO3tex)
   Nitrate [extracellular space] <=> Nitrate [periplasm]

802. nitrate transport via ABC system, periplasmatic (NO3abcpp), EC 3.6.3.26
   ATP [cytosol] + H2O [cytosol] + Nitrate [periplasm] => ADP [cytosol] + H+ [cytosol] + Nitrate [cytosol] + phosphate [cytosol]

803. nitrate transport in via proton symport, periplasmatic (NO3t2pp)
   H+ [periplasm] + Nitrate [periplasm] => H+ [cytosol] + Nitrate [cytosol]

804. Nisoldipine (M5) Glucuronide diffusion extracellular to periplasm (NSLDP_M5_GLCtex)
   Nisoldipine (M5) Glucuronide [extracellular space] <=> Nisoldipine (M5) Glucuronide [periplasm]

805. Glucuronate transport in via proton symport Nisoldipine (M5) Glucuronide, periplasmatic (NSLDP_M5_GLCt2pp)
   H+ [periplasm] + Nisoldipine (M5) Glucuronide [periplasm] => H+ [cytosol] + Nisoldipine (M5) Glucuronide [cytosol]

806. beta-glucuronidase reaction product export Nisoldipine (M5), periplasmatic (NSLDP_M5tepp)
   Nisoldipine (M5) [cytosol] => Nisoldipine (M5) [periplasm]

807. Nisoldipine (M5) diffusion extracellular to periplasm (NSLDP_M5tex)
   Nisoldipine (M5) [extracellular space] <=> Nisoldipine (M5) [periplasm]

808. Norverapamil Glucuronide diffusion extracellular to periplasm (NVERP_GLCtex)
   Norverapamil Glucuronide [extracellular space] <=> Norverapamil Glucuronide [periplasm]

809. Glucuronate transport in via proton symport Norverapamil Glucuronide, periplasmatic (NVERP_GLCt2pp)
   H+ [periplasm] + Norverapamil Glucuronide [periplasm] => H+ [cytosol] + Norverapamil Glucuronide [cytosol]

810. Norverapamil diffusion extracellular to periplasm (NVERPtex)
   Norverapamil [extracellular space] <=> Norverapamil [periplasm]

811. Nitrazepam, Benzalin, Neozepam diffusion extracellular to periplasm (NZPtex)
   Nitrazepam, Benzalin, Neozepam [extracellular space] <=> Nitrazepam, Benzalin, Neozepam [periplasm]

812. N-Hydroxylated Phenacetin Glucuronide diffusion extracellular to periplasm (N_OH_PHTN_GLCtex)
   N-Hydroxylated Phenacetin Glucuronide [extracellular space] <=> N-Hydroxylated Phenacetin Glucuronide [periplasm]

813. Glucuronate transport in via proton symport N-Hydroxylated Phenacetin Glucuronide, periplasmatic (N_OH_PHTN_GLCt2pp)
   N-Hydroxylated Phenacetin Glucuronide [periplasm] + H+ [periplasm] => N-Hydroxylated Phenacetin Glucuronide [cytosol] + H+ [cytosol]

814. beta-glucuronidase reaction product export N-Hydroxylated Phenacetin, periplasmatic (N_OH_PHTNtepp)
   N-Hydroxylated Phenacetin [cytosol] => N-Hydroxylated Phenacetin [periplasm]

815. N-Hydroxylated Phenacetin diffusion extracellular to periplasm (N_OH_PHTNtex)
   N-Hydroxylated Phenacetin [extracellular space] <=> N-Hydroxylated Phenacetin [periplasm]

816. O2 transport in via diffusion, periplasmatic (O2t5ipp)
   O2 [periplasm] => O2 [cytosol]

817. O2 diffusion extracellular to periplasm (O2tex)
   O2 [extracellular space] <=> O2 [periplasm]

818. octadecanoate (n-C18:0) diffusion extracellular to periplasm (OCDCAtex)
   octadecanoate (n-C18:0) [extracellular space] <=> octadecanoate (n-C18:0) [periplasm]

819. Octadecanoate transport via proton symport, periplasmatic (OCDCAt2pp)
   H+ [periplasm] + octadecanoate (n-C18:0) [periplasm] => H+ [cytosol] + octadecanoate (n-C18:0) [cytosol]

820. O-Desmethylepigalantamine Glucuronide diffusion extracellular to periplasm (ODSM_EGLTMN_GLCtex)
   O-Desmethylepigalantamine Glucuronide [extracellular space] <=> O-Desmethylepigalantamine Glucuronide [periplasm]

821. Glucuronate transport in via proton symport O-Desmethylepigalantamine Glucuronide, periplasmatic (ODSM_EGLTMN_GLCt2pp)
   H+ [periplasm] + O-Desmethylepigalantamine Glucuronide [periplasm] => H+ [cytosol] + O-Desmethylepigalantamine Glucuronide [cytosol]

822. beta-glucuronidase reaction product export O-Desmethylepigalantamine, periplasmatic (ODSM_EGLTMNtepp)
   O-Desmethylepigalantamine [cytosol] => O-Desmethylepigalantamine [periplasm]

823. O-Desmethylepigalantamine diffusion extracellular to periplasm (ODSM_EGLTMNtex)
   O-Desmethylepigalantamine [extracellular space] <=> O-Desmethylepigalantamine [periplasm]

824. O-Desmethylgalantamine Glucuronide diffusion extracellular to periplasm (ODSM_GLTMN_GLCtex)
   O-Desmethylgalantamine Glucuronide [extracellular space] <=> O-Desmethylgalantamine Glucuronide [periplasm]

825. Glucuronate transport in via proton symport O-Desmethylgalantamine Glucuronide, periplasmatic (ODSM_GLTMN_GLCt2pp)
   H+ [periplasm] + O-Desmethylgalantamine Glucuronide [periplasm] => H+ [cytosol] + O-Desmethylgalantamine Glucuronide [cytosol]

826. beta-glucuronidase reaction product export O-Desmethylgalantamine, periplasmatic (ODSM_GLTMNtepp)
   O-Desmethylgalantamine [cytosol] => O-Desmethylgalantamine [periplasm]

827. O-Desmethylgalantamine diffusion extracellular to periplasm (ODSM_GLTMNtex)
   O-Desmethylgalantamine [extracellular space] <=> O-Desmethylgalantamine [periplasm]

828. Etravarine Monohydroxylated Glucuronide (M7) diffusion extracellular to periplasm (OH_ETR_GLCtex)
   Etravarine Monohydroxylated Glucuronide (M7) [extracellular space] <=> Etravarine Monohydroxylated Glucuronide (M7) [periplasm]

829. Glucuronate transport in via proton symport Etravarine Monohydroxylated Glucuronide (M7), periplasmatic (OH_ETR_GLCt2pp)
   H+ [periplasm] + Etravarine Monohydroxylated Glucuronide (M7) [periplasm] => H+ [cytosol] + Etravarine Monohydroxylated Glucuronide (M7) [cytosol]

830. beta-glucuronidase reaction product export Etravarine Monohydroxylated (M1  M2  M3), periplasmatic (OH_ETRtepp)
   Etravarine Monohydroxylated (M1, M2, M3) [cytosol] => Etravarine Monohydroxylated (M1, M2, M3) [periplasm]

831. Etravarine Monohydroxylated (M1, M2, M3) diffusion extracellular to periplasm (OH_ETRtex)
   Etravarine Monohydroxylated (M1, M2, M3) [extracellular space] <=> Etravarine Monohydroxylated (M1, M2, M3) [periplasm]

832. Phenobarbital O-Glucuronide diffusion extracellular to periplasm (OH_PBL_GLCtex)
   Phenobarbital O-Glucuronide [extracellular space] <=> Phenobarbital O-Glucuronide [periplasm]

833. Glucuronate transport in via proton symport Phenobarbital O-Glucuronide, periplasmatic (OH_PBL_GLCt2pp)
   H+ [periplasm] + Phenobarbital O-Glucuronide [periplasm] => H+ [cytosol] + Phenobarbital O-Glucuronide [cytosol]

834. beta-glucuronidase reaction product export P-Hydroxyphenobarbital, periplasmatic (OH_PBLtepp)
   P-Hydroxyphenobarbital [cytosol] => P-Hydroxyphenobarbital [periplasm]

835. P-Hydroxyphenobarbital diffusion extracellular to periplasm (OH_PBLtex)
   P-Hydroxyphenobarbital [extracellular space] <=> P-Hydroxyphenobarbital [periplasm]

836. Oxalate secretion by diffusion, periplasmatic (OXAtepp)
   oxalate(2-) [cytosol] => oxalate(2-) [periplasm]

837. oxalate(2-) diffusion extracellular to periplasm (OXAtex)
   oxalate(2-) [extracellular space] <=> oxalate(2-) [periplasm]

838. phenylacetate diffusion extracellular to periplasm (PACtex)
   phenylacetate [extracellular space] <=> phenylacetate [periplasm]

839. phenylacetate transport in via proton symporter, periplasmatic (PACt2rpp)
   H+ [periplasm] + phenylacetate [periplasm] <=> H+ [cytosol] + phenylacetate [cytosol]

840. Lead diffusion extracellular to periplasm (PBtex)
   Lead [extracellular space] <=> Lead [periplasm]

841. Lead (Pb+2) ABC transporter, periplasmatic (PBtpp)
   ATP [cytosol] + H2O [cytosol] + Lead [cytosol] => ADP [cytosol] + H+ [cytosol] + Lead [periplasm] + phosphate [cytosol]

842. p-Cresol diffusion extracellular to periplasm (PCRESOLtex)
   p-Cresol [extracellular space] <=> p-Cresol [periplasm]

843. p-cresol transport via proton symport, periplasmatic (PCRESOLt2rpp)
   H+ [periplasm] + p-Cresol [periplasm] <=> H+ [cytosol] + p-Cresol [cytosol]

844. Protoheme diffusion extracellular to periplasm (PHEMEtex)
   Protoheme [extracellular space] <=> Protoheme [periplasm]

845. Heme transport via ABC system, periplasmatic (HEMEtipp)
   ATP [cytosol] + H2O [cytosol] + Protoheme [periplasm] => ADP [cytosol] + H+ [cytosol] + Protoheme [cytosol] + phosphate [cytosol]

846. L-phenylalanine diffusion extracellular to periplasm (PHE_Ltex)
   L-phenylalanine [extracellular space] <=> L-phenylalanine [periplasm]

847. L-phenylalanine transport via proton symport, periplasmatic (PHEt2pp)
   H+ [periplasm] + L-phenylalanine [periplasm] => H+ [cytosol] + L-phenylalanine [cytosol]

848. Transport of L-Phenylalanine  via Diffusion, periplasmatic (PHEtecpp)
   L-phenylalanine [periplasm] <=> L-phenylalanine [cytosol]

849. 3-(3-Hydroxyphenyl)Propionate Glucuronide diffusion extracellular to periplasm (PHPPA_GLCtex)
   3-(3-Hydroxyphenyl)Propionate Glucuronide [extracellular space] <=> 3-(3-Hydroxyphenyl)Propionate Glucuronide [periplasm]

850. Glucuronate transport in via proton symport 3-(3-Hydroxyphenyl)Propionate Glucuronide, periplasmatic (PHPPA_GLCt2pp)
   H+ [periplasm] + 3-(3-Hydroxyphenyl)Propionate Glucuronide [periplasm] => H+ [cytosol] + 3-(3-Hydroxyphenyl)Propionate Glucuronide [cytosol]

851. beta-glucuronidase reaction product export 3-(3-hydroxyphenyl)propionate, periplasmatic (PHPPAtepp)
   p-hydroxyphenylpropionic acid [cytosol] => p-hydroxyphenylpropionic acid [periplasm]

852. p-hydroxyphenylpropionic acid diffusion extracellular to periplasm (PHPPAtex)
   p-hydroxyphenylpropionic acid [extracellular space] <=> p-hydroxyphenylpropionic acid [periplasm]

853. Phenacetin Glucuronide diffusion extracellular to periplasm (PHTN_GLCtex)
   Phenacetin Glucuronide [extracellular space] <=> Phenacetin Glucuronide [periplasm]

854. Glucuronate transport in via proton symport Phenacetin Glucuronide, periplasmatic (PHTN_GLCt2pp)
   H+ [periplasm] + Phenacetin Glucuronide [periplasm] => H+ [cytosol] + Phenacetin Glucuronide [cytosol]

855. Pimelate diffusion extracellular to periplasm (PIMEtex)
   Pimelate [extracellular space] <=> Pimelate [periplasm]

856. pimelate transport via diffusion, reversible, periplasmatic (PIMEtrpp)
   Pimelate [periplasm] <=> Pimelate [cytosol]

857. phosphate transport via ABC system, periplasmatic (PIabcpp)
   ATP [cytosol] + H2O [cytosol] + phosphate [periplasm] => ADP [cytosol] + H+ [cytosol] + 2 phosphate [cytosol]

858. PIt6b irreversible, periplasmatic (PIt6bipp)
   H+ [periplasm] + phosphate [periplasm] => H+ [cytosol] + phosphate [cytosol]

859. PIt7ir, periplasmatic (PIt7irpp)
   3 Sodium [periplasm] + phosphate [periplasm] => 3 Sodium [cytosol] + phosphate [cytosol]

860. hydrogenphosphate diffusion extracellular to periplasm (PItex)
   phosphate [extracellular space] <=> phosphate [periplasm]

861. (R)-Pantothenate diffusion extracellular to periplasm (PNTO_Rtex)
   (R)-Pantothenate [extracellular space] <=> (R)-Pantothenate [periplasm]

862. Pantothenate sodium symporter, periplasmatic (PNTOt4pp)
   Sodium [periplasm] + (R)-Pantothenate [periplasm] => Sodium [cytosol] + (R)-Pantothenate [cytosol]

863. Propionate transport via proton symport reversible, periplasmatic (PPAt2rpp)
   H+ [cytosol] + Propionate [cytosol] <=> H+ [periplasm] + Propionate [periplasm]

864. propionate diffusion extracellular to periplasm (PPAtex)
   Propionate [extracellular space] <=> Propionate [periplasm]

865. Diphosphate exporter, periplasmatic (PPItepp)
   Diphosphate [cytosol] => Diphosphate [periplasm]

866. Diphosphate diffusion extracellular to periplasm (PPItex)
   Diphosphate [extracellular space] <=> Diphosphate [periplasm]

867. Phenylpropanoate diffusion extracellular to periplasm (PPPNtex)
   Phenylpropanoate [extracellular space] <=> Phenylpropanoate [periplasm]

868. 3-phenylpropionate transport via proton symport, reversible, periplasmatic (PPPNt2rpp)
   H+ [periplasm] + Phenylpropanoate [periplasm] <=> H+ [cytosol] + Phenylpropanoate [cytosol]

869. Probenecid Acyl Beta-D-Glucuronide diffusion extracellular to periplasm (PROB_GLCtex)
   Probenecid Acyl Beta-D-Glucuronide [extracellular space] <=> Probenecid Acyl Beta-D-Glucuronide [periplasm]

870. Glucuronate transport in via proton symport Probenecid Acyl Beta-D-Glucuronide, periplasmatic (PROB_GLCt2pp)
   H+ [periplasm] + Probenecid Acyl Beta-D-Glucuronide [periplasm] => H+ [cytosol] + Probenecid Acyl Beta-D-Glucuronide [cytosol]

871. beta-glucuronidase reaction product export Probenecid, periplasmatic (PROBtepp)
   Probenecid [cytosol] => Probenecid [periplasm]

872. Probenecid diffusion extracellular to periplasm (PROBtex)
   Probenecid [extracellular space] <=> Probenecid [periplasm]

873. Prontosil Glucuronide diffusion extracellular to periplasm (PRONT_GLCtex)
   Prontosil Glucuronide [extracellular space] <=> Prontosil Glucuronide [periplasm]

874. Glucuronate transport in via proton symport Prontosil Glucuronide, periplasmatic (PRONT_GLCt2pp)
   H+ [periplasm] + Prontosil Glucuronide [periplasm] => H+ [cytosol] + Prontosil Glucuronide [cytosol]

875. beta-glucuronidase reaction product export Prontosil, periplasmatic (PRONTtepp)
   Prontosil [cytosol] => Prontosil [periplasm]

876. Prontosil diffusion extracellular to periplasm (PRONTtex)
   Prontosil [extracellular space] <=> Prontosil [periplasm]

877. Propranolol Glucuronide diffusion extracellular to periplasm (PROPL_GLCtex)
   Propranolol Glucuronide [extracellular space] <=> Propranolol Glucuronide [periplasm]

878. Glucuronate transport in via proton symport Propranolol Glucuronide, periplasmatic (PROPL_GLCt2pp)
   H+ [periplasm] + Propranolol Glucuronide [periplasm] => H+ [cytosol] + Propranolol Glucuronide [cytosol]

879. beta-glucuronidase reaction product export Propranolol, periplasmatic (PROPLtepp)
   Propranolol [cytosol] => Propranolol [periplasm]

880. Propranolol diffusion extracellular to periplasm (PROPLtex)
   Propranolol [extracellular space] <=> Propranolol [periplasm]

881. L-proline diffusion extracellular to periplasm (PRO_Ltex)
   L-proline [extracellular space] <=> L-proline [periplasm]

882. Transport of Proline via Pat4, periplasmatic (PROPAT4tepp)
   L-proline [periplasm] <=> L-proline [cytosol]

883. L-proline transport via ABC system, periplasmatic (PROabcpp)
   ATP [cytosol] + H2O [cytosol] + L-proline [periplasm] => ADP [cytosol] + H+ [cytosol] + phosphate [cytosol] + L-proline [cytosol]

884. L proline transport in via proton symport, periplasmatic (PROt2pp)
   H+ [periplasm] + L-proline [periplasm] => H+ [cytosol] + L-proline [cytosol]

885. Na+/Proline-L Symporter, periplasmatic (PROt4pp)
   Sodium [periplasm] + L-proline [periplasm] => Sodium [cytosol] + L-proline [cytosol]

886. Paroxetine Mii Glucuronide diffusion extracellular to periplasm (PRX_MII_GLCtex)
   Paroxetine Mii Glucuronide [extracellular space] <=> Paroxetine Mii Glucuronide [periplasm]

887. Glucuronate transport in via proton symport Paroxetine Mii Glucuronide, periplasmatic (PRX_MII_GLCt2pp)
   H+ [periplasm] + Paroxetine Mii Glucuronide [periplasm] => H+ [cytosol] + Paroxetine Mii Glucuronide [cytosol]

888. beta-glucuronidase reaction product export Paroxetine Mii, periplasmatic (PRX_MIItepp)
   Paroxetine Mii [cytosol] => Paroxetine Mii [periplasm]

889. Paroxetine Mii diffusion extracellular to periplasm (PRX_MIItex)
   Paroxetine Mii [extracellular space] <=> Paroxetine Mii [periplasm]

890. Paroxetine Mi Glucuronide diffusion extracellular to periplasm (PRX_MI_GLCtex)
   Paroxetine Mi Glucuronide [extracellular space] <=> Paroxetine Mi Glucuronide [periplasm]

891. Glucuronate transport in via proton symport Paroxetine Mi Glucuronide, periplasmatic (PRX_MI_GLCt2pp)
   H+ [periplasm] + Paroxetine Mi Glucuronide [periplasm] => H+ [cytosol] + Paroxetine Mi Glucuronide [cytosol]

892. beta-glucuronidase reaction product export Paroxetine Mi, periplasmatic (PRX_MItepp)
   Paroxetine Mi [cytosol] => Paroxetine Mi [periplasm]

893. Paroxetine Mi diffusion extracellular to periplasm (PRX_MItex)
   Paroxetine Mi [extracellular space] <=> Paroxetine Mi [periplasm]

894. pitavastatin-glucuronide diffusion extracellular to periplasm (PTVSTGLUCtex)
   pitavastatin-glucuronide [extracellular space] <=> pitavastatin-glucuronide [periplasm]

895. Glucuronate transport in via proton symport pitavastatin-glucuronide, periplasmatic (PTVSTGLUCt2pp)
   H+ [periplasm] + pitavastatin-glucuronide [periplasm] => H+ [cytosol] + pitavastatin-glucuronide [cytosol]

896. beta-glucuronidase reaction product export pitavastatin, periplasmatic (PTVSTtepp)
   pitavastatin [cytosol] => pitavastatin [periplasm]

897. pitavastatin diffusion extracellular to periplasm (PTVSTtex)
   pitavastatin [extracellular space] <=> pitavastatin [periplasm]

898. pravastatin glucuronide diffusion extracellular to periplasm (PVSGLUCtex)
   pravastatin glucuronide [extracellular space] <=> pravastatin glucuronide [periplasm]

899. Glucuronate transport in via proton symport pravastatin glucuronide, periplasmatic (PVSGLUCt2pp)
   H+ [periplasm] + pravastatin glucuronide [periplasm] => H+ [cytosol] + pravastatin glucuronide [cytosol]

900. beta-glucuronidase reaction product export pravastatin, periplasmatic (PVStepp)
   pravastatin [cytosol] => pravastatin [periplasm]

901. pravastatin diffusion extracellular to periplasm (PVStex)
   pravastatin [extracellular space] <=> pravastatin [periplasm]

902. Pyridoxamine diffusion extracellular to periplasm (PYDAMtex)
   Pyridoxamine [extracellular space] <=> Pyridoxamine [periplasm]

903. Pyridoxamine transport via ECF transporter, periplasmatic (PYDAMabcpp)
   ATP [cytosol] + H2O [cytosol] + Pyridoxamine [periplasm] => ADP [cytosol] + H+ [cytosol] + phosphate [cytosol] + Pyridoxamine [cytosol]

904. Pyridoxine diffusion extracellular to periplasm (PYDXNtex)
   Pyridoxine [extracellular space] <=> Pyridoxine [periplasm]

905. Pyridoxine transport via ECF transporter, periplasmatic (PYDXNabcpp)
   ATP [cytosol] + H2O [cytosol] + Pyridoxine [periplasm] => ADP [cytosol] + H+ [cytosol] + phosphate [cytosol] + Pyridoxine [cytosol]

906. Pyridoxal diffusion extracellular to periplasm (PYDXtex)
   Pyridoxal [extracellular space] <=> Pyridoxal [periplasm]

907. Pyridoxal transport via ECF transporter, periplasmatic (PYDXabcpp)
   ATP [cytosol] + H2O [cytosol] + Pyridoxal [periplasm] => ADP [cytosol] + H+ [cytosol] + phosphate [cytosol] + Pyridoxal [cytosol]

908. Lactam N-Glucuronide Of R406 diffusion extracellular to periplasm (R406_GLCtex)
   Lactam N-Glucuronide Of R406 [extracellular space] <=> Lactam N-Glucuronide Of R406 [periplasm]

909. Glucuronate transport in via proton symport Lactam N-Glucuronide Of R406, periplasmatic (R406_GLCt2pp)
   H+ [periplasm] + Lactam N-Glucuronide Of R406 [periplasm] => H+ [cytosol] + Lactam N-Glucuronide Of R406 [cytosol]

910. beta-glucuronidase reaction product export R406, periplasmatic (R406tepp)
   R406 [cytosol] => R406 [periplasm]

911. R406 diffusion extracellular to periplasm (R406tex)
   R406 [extracellular space] <=> R406 [periplasm]

912. Glucuronide R529 diffusion extracellular to periplasm (R529_GLCtex)
   Glucuronide R529 [extracellular space] <=> Glucuronide R529 [periplasm]

913. Glucuronate transport in via proton symport Glucuronide R529, periplasmatic (R529_GLCt2pp)
   H+ [periplasm] + Glucuronide R529 [periplasm] => H+ [cytosol] + Glucuronide R529 [cytosol]

914. beta-glucuronidase reaction product export R529, periplasmatic (R529tepp)
   R529 [cytosol] => R529 [periplasm]

915. R529 diffusion extracellular to periplasm (R529tex)
   R529 [extracellular space] <=> R529 [periplasm]

916. R788 (Fostamatinib) diffusion extracellular to periplasm (R788tex)
   R788 (Fostamatinib) [extracellular space] <=> R788 (Fostamatinib) [periplasm]

917. regorafenib-N-?î?Ö-glucuronide diffusion extracellular to periplasm (REGFNB_GLCtex)
   regorafenib-N-ß-glucuronide [extracellular space] <=> regorafenib-N-ß-glucuronide [periplasm]

918. Glucuronate transport in via proton symport regorafenib-glucuronide, periplasmatic (REGFNB_GLCt2pp)
   H+ [periplasm] + regorafenib-N-ß-glucuronide [periplasm] => H+ [cytosol] + regorafenib-N-ß-glucuronide [cytosol]

919. beta-glucuronidase reaction product export regorafenib, periplasmatic (REGFNBtepp)
   Regorafenib [cytosol] => Regorafenib [periplasm]

920. Regorafenib diffusion extracellular to periplasm (REGFNBtex)
   Regorafenib [extracellular space] <=> Regorafenib [periplasm]

921. Repaglinide Acyl-Beta-D-Glucuronide diffusion extracellular to periplasm (REP_GLCtex)
   Repaglinide Acyl-Beta-D-Glucuronide [extracellular space] <=> Repaglinide Acyl-Beta-D-Glucuronide [periplasm]

922. Glucuronate transport in via proton symport Repaglinide Acyl-Beta-D-Glucuronide, periplasmatic (REP_GLCt2pp)
   H+ [periplasm] + Repaglinide Acyl-Beta-D-Glucuronide [periplasm] => H+ [cytosol] + Repaglinide Acyl-Beta-D-Glucuronide [cytosol]

923. beta-glucuronidase reaction product export Repaglinide, periplasmatic (REPtepp)
   Repaglinide [cytosol] => Repaglinide [periplasm]

924. Repaglinide diffusion extracellular to periplasm (REPtex)
   Repaglinide [extracellular space] <=> Repaglinide [periplasm]

925. Riboflavin diffusion extracellular to periplasm (RIBFLVtex)
   Riboflavin [extracellular space] <=> Riboflavin [periplasm]

926. riboflavin transport in via proton symport reversible, periplasmatic (RIBFLVt2rpp)
   H+ [periplasm] + Riboflavin [periplasm] <=> H+ [cytosol] + Riboflavin [cytosol]

927. D-ribose diffusion extracellular to periplasm (RIB_Dtex)
   D-ribose [extracellular space] <=> D-ribose [periplasm]

928. D-ribose transport via ABC system, periplasmatic (RIBabcpp), EC 3.6.3.17
   ATP [cytosol] + H2O [cytosol] + D-ribose [periplasm] => ADP [cytosol] + H+ [cytosol] + phosphate [cytosol] + D-ribose [cytosol]

929. D-ribose transport out via ABC system, periplasmatic (RIBABCtepp)
   ATP [cytosol] + H2O [cytosol] + D-ribose [cytosol] => ADP [cytosol] + H+ [cytosol] + phosphate [cytosol] + D-ribose [periplasm]

930. L-Rhamnose diffusion extracellular to periplasm (RMNtex)
   L-Rhamnose [extracellular space] <=> L-Rhamnose [periplasm]

931. L-rhamnose transport via proton symport, periplasmatic (RMNt2pp)
   H+ [periplasm] + L-Rhamnose [periplasm] <=> H+ [cytosol] + L-Rhamnose [cytosol]

932. SKF 104557 Carbamyl Glucuronide diffusion extracellular to periplasm (RPN_104557_CB_GLCtex)
   SKF 104557 Carbamyl Glucuronide [extracellular space] <=> SKF 104557 Carbamyl Glucuronide [periplasm]

933. Glucuronate transport in via proton symport SKF 104557 Carbamyl Glucuronide, periplasmatic (RPN_104557_CB_GLCt2pp)
   H+ [periplasm] + SKF 104557 Carbamyl Glucuronide [periplasm] => H+ [cytosol] + SKF 104557 Carbamyl Glucuronide [cytosol]

934. beta-glucuronidase reaction product export SKF 104557  (N-Despropyl Ropinirole), periplasmatic (RPN_104557tepp)
   SKF 104557 (N-Despropyl Ropinirole) [cytosol] => SKF 104557 (N-Despropyl Ropinirole) [periplasm]

935. SKF 104557  (N-Despropyl Ropinirole) diffusion extracellular to periplasm (RPN_104557tex)
   SKF 104557 (N-Despropyl Ropinirole) [extracellular space] <=> SKF 104557 (N-Despropyl Ropinirole) [periplasm]

936. SKF 96990 Glucuronide diffusion extracellular to periplasm (RPN_96990_GLCtex)
   SKF 96990 Glucuronide [extracellular space] <=> SKF 96990 Glucuronide [periplasm]

937. Glucuronate transport in via proton symport SKF 96990 Glucuronide, periplasmatic (RPN_96990_GLCt2pp)
   H+ [periplasm] + SKF 96990 Glucuronide [periplasm] => H+ [cytosol] + SKF 96990 Glucuronide [cytosol]

938. beta-glucuronidase reaction product export SKF 96990, periplasmatic (RPN_96990tepp)
   SKF 96990 [cytosol] => SKF 96990 [periplasm]

939. SKF 96990 diffusion extracellular to periplasm (RPN_96990tex)
   SKF 96990 [extracellular space] <=> SKF 96990 [periplasm]

940. SKF 89124 Glucuronide diffusion extracellular to periplasm (RPN_OH_GLCtex)
   SKF 89124 Glucuronide [extracellular space] <=> SKF 89124 Glucuronide [periplasm]

941. Glucuronate transport in via proton symport SKF 89124 Glucuronide, periplasmatic (RPN_OH_GLCt2pp)
   H+ [periplasm] + SKF 89124 Glucuronide [periplasm] => H+ [cytosol] + SKF 89124 Glucuronide [cytosol]

942. beta-glucuronidase reaction product export Hydroxy Ropinirole, periplasmatic (RPN_OHtepp)
   Hydroxy Ropinirole [cytosol] => Hydroxy Ropinirole [periplasm]

943. Hydroxy Ropinirole diffusion extracellular to periplasm (RPN_OHtex)
   Hydroxy Ropinirole [extracellular space] <=> Hydroxy Ropinirole [periplasm]

944. rosuvastatin-glucuronide diffusion extracellular to periplasm (RSVGLUCtex)
   rosuvastatin-glucuronide [extracellular space] <=> rosuvastatin-glucuronide [periplasm]

945. Glucuronate transport in via proton symport rosuvastatin-glucuronide, periplasmatic (RSVGLUCt2pp)
   H+ [periplasm] + rosuvastatin-glucuronide [periplasm] => H+ [cytosol] + rosuvastatin-glucuronide [cytosol]

946. beta-glucuronidase reaction product export rosuvastatin, periplasmatic (RSVtepp)
   rosuvastatin [cytosol] => rosuvastatin [periplasm]

947. rosuvastatin diffusion extracellular to periplasm (RSVtex)
   rosuvastatin [extracellular space] <=> rosuvastatin [periplasm]

948. R-6-Hydroxywarfarin Glucuronate diffusion extracellular to periplasm (R_6OH_WARF_GLCtex)
   R-6-Hydroxywarfarin Glucuronate [extracellular space] <=> R-6-Hydroxywarfarin Glucuronate [periplasm]

949. Glucuronate transport in via proton symport R-6-Hydroxywarfarin Glucuronate, periplasmatic (R_6OH_WARF_GLCt2pp)
   R-6-Hydroxywarfarin Glucuronate [periplasm] + H+ [periplasm] => R-6-Hydroxywarfarin Glucuronate [cytosol] + H+ [cytosol]

950. beta-glucuronidase reaction product export R-6-Hydroxywarfarin, periplasmatic (R_6OH_WARFtepp)
   R-6-Hydroxywarfarin [cytosol] => R-6-Hydroxywarfarin [periplasm]

951. R-6-Hydroxywarfarin diffusion extracellular to periplasm (R_6OH_WARFtex)
   R-6-Hydroxywarfarin [extracellular space] <=> R-6-Hydroxywarfarin [periplasm]

952. R-7-Hydroxy Warfarin Glucuronate diffusion extracellular to periplasm (R_7OH_WARF_GLCtex)
   R-7-Hydroxy Warfarin Glucuronate [extracellular space] <=> R-7-Hydroxy Warfarin Glucuronate [periplasm]

953. Glucuronate transport in via proton symport R-7-Hydroxy Warfarin Glucuronate, periplasmatic (R_7OH_WARF_GLCt2pp)
   R-7-Hydroxy Warfarin Glucuronate [periplasm] + H+ [periplasm] => R-7-Hydroxy Warfarin Glucuronate [cytosol] + H+ [cytosol]

954. beta-glucuronidase reaction product export R-7-Hydroxywarfarin, periplasmatic (R_7OH_WARFtepp)
   R-7-Hydroxywarfarin [cytosol] => R-7-Hydroxywarfarin [periplasm]

955. R-7-Hydroxywarfarin diffusion extracellular to periplasm (R_7OH_WARFtex)
   R-7-Hydroxywarfarin [extracellular space] <=> R-7-Hydroxywarfarin [periplasm]

956. R-8-Hydroxywarfarin Glucuronate diffusion extracellular to periplasm (R_8OH_WARF_GLCtex)
   R-8-Hydroxywarfarin Glucuronate [extracellular space] <=> R-8-Hydroxywarfarin Glucuronate [periplasm]

957. Glucuronate transport in via proton symport R-8-Hydroxywarfarin Glucuronate, periplasmatic (R_8OH_WARF_GLCt2pp)
   R-8-Hydroxywarfarin Glucuronate [periplasm] + H+ [periplasm] => R-8-Hydroxywarfarin Glucuronate [cytosol] + H+ [cytosol]

958. beta-glucuronidase reaction product export R-8-Hydroxywarfarin, periplasmatic (R_8OH_WARFtepp)
   R-8-Hydroxywarfarin [cytosol] => R-8-Hydroxywarfarin [periplasm]

959. R-8-Hydroxywarfarin diffusion extracellular to periplasm (R_8OH_WARFtex)
   R-8-Hydroxywarfarin [extracellular space] <=> R-8-Hydroxywarfarin [periplasm]

960. Salicin diffusion extracellular to periplasm (SALCNtex)
   Salicin [extracellular space] <=> Salicin [periplasm]

961. salicin transport via PEP:Pyr PTS, periplasmatic (SALCptspp)
   Phosphoenolpyruvate [cytosol] + Salicin [periplasm] => Pyruvate [cytosol] + Salicin 6-phosphate [cytosol]

962. D-glucitol diffusion extracellular to periplasm (SBT_Dtex)
   D-glucitol [extracellular space] <=> D-glucitol [periplasm]

963. D sorbitol transport via PEPPyr PTS, periplasmatic (SBTptspp)
   Phosphoenolpyruvate [cytosol] + D-glucitol [periplasm] => Pyruvate [cytosol] + D-Sorbitol 6-phosphate [cytosol]

964. beta-glucuronidase reaction product export Sb-611855 (Intermediate Of M3), periplasmatic (SB_611855tepp)
   Sb-611855 (Intermediate Of M3) [cytosol] => Sb-611855 (Intermediate Of M3) [periplasm]

965. Sb-611855 (Intermediate Of M3) diffusion extracellular to periplasm (SB_611855tex)
   Sb-611855 (Intermediate Of M3) [extracellular space] <=> Sb-611855 (Intermediate Of M3) [periplasm]

966. beta-glucuronidase reaction product export Sb_Y (Intermediate Of M4), periplasmatic (SB_Ytepp)
   Sb_Y (Intermediate Of M4) [cytosol] => Sb_Y (Intermediate Of M4) [periplasm]

967. Sb_Y (Intermediate Of M4) diffusion extracellular to periplasm (SB_Ytex)
   Sb_Y (Intermediate Of M4) [extracellular space] <=> Sb_Y (Intermediate Of M4) [periplasm]

968. SCH 488128 diffusion extracellular to periplasm (SCH_488128tex)
   SCH 488128 [extracellular space] <=> SCH 488128 [periplasm]

969. Glucuronate transport in via proton symport SCH 488128, periplasmatic (SCH_488128t2pp)
   H+ [periplasm] + SCH 488128 [periplasm] => H+ [cytosol] + SCH 488128 [cytosol]